A KEGG organism pathway
Organism: Magnetospirillum sp. ME-1 (Prokaryotes > Bacteria > Alphaproteobacteria > Magnetospirillum)
Genes are placed on KEGG's reference pathway by orthology. The organism may not use every step.

[Reaction sequence 1 (genes listed for only part of it)]
(1) D-Erythrose 4-phosphate <=> 4-Phospho-D-erythronate. Reaction R01825. No gene is listed for this step.
(2) 4-Phospho-D-erythronate <=> 2-Oxo-3-hydroxy-4-phosphobutanoate. Reaction R04210. No gene is listed for this step.
(3) 2-Oxo-3-hydroxy-4-phosphobutanoate <=> O-Phospho-4-hydroxy-L-threonine. O-Phospho-4-hydroxy-L-threonine + 2-Oxoglutarate <=> 2-Oxo-3-hydroxy-4-phosphobutanoate + L-Glutamate (R05085, EC 2.6.1.52). Catalysed by phosphoserine aminotransferase: WV31_05295.
(4) O-Phospho-4-hydroxy-L-threonine => 2-Amino-3-oxo-4-phosphonooxybutyrate. O-Phospho-4-hydroxy-L-threonine + NAD+ <=> 2-Amino-3-oxo-4-phosphonooxybutyrate + NADH + H+ (R05681, EC 1.1.1.262). Catalysed by 4-hydroxythreonine-4-phosphate dehydrogenase: WV31_16185.
(5) 2-Amino-3-oxo-4-phosphonooxybutyrate => 3-Amino-2-oxopropyl phosphate. 2-Amino-3-oxo-4-phosphonooxybutyrate <=> 3-Amino-2-oxopropyl phosphate + CO2 (R07406, EC 1.1.1.262). Catalysed by 4-hydroxythreonine-4-phosphate dehydrogenase: WV31_16185.
(6) 3-Amino-2-oxopropyl phosphate => Pyridoxine phosphate. 3-Amino-2-oxopropyl phosphate + 1-Deoxy-D-xylulose 5-phosphate <=> Pyridoxine phosphate + Orthophosphate + 2 H2O (R05838, EC 2.6.99.2). Catalysed by pyridoxine 5-phosphate synthase: WV31_08020.
(7) Pyridoxine phosphate => Pyridoxal phosphate. Pyridoxine phosphate + Oxygen <=> Hydrogen peroxide + Pyridoxal phosphate (R00278, EC 1.4.3.5). Catalysed by pyridoxamine 5'-phosphate oxidase: WV31_01300.

[Further reactions]
  O-Phospho-4-hydroxy-L-threonine => 4-Hydroxy-L-threonine. O-Phospho-4-hydroxy-L-threonine + H2O <=> 4-Hydroxy-L-threonine + Orthophosphate (R05086, EC 4.2.3.1). Catalysed by threonine synthase: WV31_00400.
  Pyridoxal => Pyridoxal phosphate. ATP + Pyridoxal <=> ADP + Pyridoxal phosphate (R00174, EC 2.7.1.35). Catalysed by pyridoxine kinase: WV31_15120.
  Pyridoxine <=> Pyridoxal. Pyridoxine + Oxygen <=> Pyridoxal + Hydrogen peroxide (R01711, EC 1.4.3.5). Catalysed by pyridoxamine 5'-phosphate oxidase: WV31_01300.
  Pyridoxine => Pyridoxine phosphate. ATP + Pyridoxine <=> ADP + Pyridoxine phosphate (R01909, EC 2.7.1.35). Catalysed by pyridoxine kinase: WV31_15120.
  Pyridoxamine phosphate => Pyridoxal phosphate. Pyridoxamine phosphate + H2O + Oxygen <=> Pyridoxal phosphate + Ammonia + Hydrogen peroxide (R00277, EC 1.4.3.5). Catalysed by pyridoxamine 5'-phosphate oxidase: WV31_01300.
  Pyridoxamine <=> Pyridoxal. Pyridoxamine + H2O + Oxygen <=> Pyridoxal + Ammonia + Hydrogen peroxide (R01710, EC 1.4.3.5). Catalysed by pyridoxamine 5'-phosphate oxidase: WV31_01300.
  Pyridoxamine => Pyridoxamine phosphate. ATP + Pyridoxamine <=> ADP + Pyridoxamine phosphate (R02493, EC 2.7.1.35). Catalysed by pyridoxine kinase: WV31_15120.

Name of this pathway: Vitamin B6 metabolism - Magnetospirillum sp. ME-1
KEGG pathway magn00750
Class: Metabolism > Metabolism of cofactors and vitamins
